Methane metabolism in Chroococcidiopsis thermalis PCC 7203
Subsystem of KBase model GCF_000317125.1, a genome-scale metabolic model of Chroococcidiopsis thermalis PCC 7203. It holds 3 reactions and 7 genes.
The model file names no subsystems; reactions are grouped by the subsystem or pathway that their identifiers have in BiGG, VMH, KEGG or MetaCyc, so a group may be only a fragment of its pathway.

- ATP + D-fructose-6-phosphate <-> ADP + H+ + D-fructose-1,6-bisphosphate in the cytosol. ATP:D-fructose-6-phosphate 1-phosphotransferase (EC 2.7.1.11), encoded by CHRO_RS21555 and CHRO_RS13660.
- H2O + D-fructose-1,6-bisphosphate -> Phosphate + D-fructose-6-phosphate in the cytosol. D-Fructose-1,6-bisphosphate 1-phosphohydrolase (EC 3.1.3.11), encoded by CHRO_RS26485 or CHRO_RS03755.
- D-fructose-1,6-bisphosphate <-> Glycerone-phosphate + Glyceraldehyde3-phosphate in the cytosol. D-fructose-1,6-bisphosphate D-glyceraldehyde-3-phosphate-lyase (glycerone-phosphate-forming) (EC 4.1.2.13), encoded by (CHRO_RS23865 and CHRO_RS26695) or CHRO_RS25620.

Genes: CHRO_RS21555, CHRO_RS13660, CHRO_RS26485, CHRO_RS03755, CHRO_RS23865, CHRO_RS26695, CHRO_RS25620